D-Glutamine and D-glutamate metabolism in Prochlorococcus marinus subsp. pastoris str. CCMP1986
Subsystem of Model Exported from COBRA Toolbox (segrelab/Prochlorococcus_Model), a genome-scale metabolic model of Prochlorococcus marinus subsp. pastoris str. CCMP1986. It holds 3 reactions and 3 genes.

- L-Glutamate -> D-Glutamate in the cytoplasm. glutamate racemase, encoded by COBRAProtein243.
- ATP + D-Glutamate + UDP-N-acetylmuramoyl-L-alanine -> ADP + Orthophosphate + UDP-N-acetylmuramoyl-L-alanyl-D-glutamate in the cytoplasm. UDP-N-acetylmuramoyl-L-alanine:D-glutamate ligase(ADP-forming), encoded by COBRAProtein462.
- ATP + L-Alanine + UDP-N-acetylmuramate -> ADP + Orthophosphate + UDP-N-acetylmuramoyl-L-alanine in the cytoplasm. UDP-N-acetylmuramate:L-alanine ligase, encoded by COBRAProtein6.